Biosynthesis of unsaturated fatty acids in Saccharomyces cerevisiae S288C
Subsystem of Model Exported from COBRA Toolbox (hongzhonglu/yeast_GEM_multi_omics_analysis), a genome-scale metabolic model of Saccharomyces cerevisiae S288C. It holds 20 reactions and 6 genes.

reaction | equation | compartment | EC | gene rule | PMID
r_2151: enoyl-ACP reductase (butanoyl-ACP) | H+ + NADPH + trans-but-2-enoyl-ACP → NADP(+) + butanoyl-ACP | cytoplasm | - | ETR1 | -
r_2152: enoyl-ACP reductase (hexanoyl-ACP) | H+ + NADPH + trans-hex-2-enoyl-ACP → NADP(+) + hexanoyl-ACP | cytoplasm | - | ETR1 | -
r_2153: enoyl-ACP reductase (octanoyl-ACP) | H+ + NADPH + trans-oct-2-enoyl-ACP → NADP(+) + octanoyl-ACP | cytoplasm | - | ETR1 | -
r_2154: elongase I (3-oxotetradecanoyl-CoA) | lauroyl-CoA + malonyl-CoA + H+ → carbon dioxide + coenzyme A + 3-oxotetradecanoyl-CoA | cytoplasm | - | ELO1 | -
r_2175: trans-2-enoyl-CoA reductase (n-C14:0CoA) | H+ + NADPH + trans-tetradec-2-enoyl-CoA → myristoyl-CoA + NADP(+) | cytoplasm | - | TSC13 | -
r_2155: elongase I (3-oxopalmitoyl-CoA) | malonyl-CoA + H+ + myristoyl-CoA → carbon dioxide + coenzyme A + 3-oxopalmitoyl-CoA | cytoplasm | - | ELO1 | -
r_2176: trans-2-enoyl-CoA reductase (n-C16:0CoA) | H+ + NADPH + trans-hexadec-2-enoyl-CoA → palmitoyl-CoA + NADP(+) | cytoplasm | - | TSC13 | -
r_2156: elongase II (3-oxooctadecanoyl-CoA) | malonyl-CoA + H+ + palmitoyl-CoA → carbon dioxide + coenzyme A + 3-oxooctadecanoyl-CoA | cytoplasm | - | ELO2 | -
r_2182: palmitoyl-CoA desaturase (n-C16:0CoA -> n-C16:1CoA), ER membrane | H+ + palmitoyl-CoA + oxygen + NADH → 2 H2O + palmitoleoyl-CoA(4-) + NAD | cytoplasm | - | OLE1 | -
r_2177: trans-2-enoyl-CoA reductase (n-C18:0CoA) | H+ + NADPH + trans-octadec-2-enoyl-CoA → stearoyl-CoA + NADP(+) | cytoplasm | - | TSC13 | -
r_2157: elongase II or III (3-oxoicosanoyl-CoA) | malonyl-CoA + H+ + stearoyl-CoA → carbon dioxide + coenzyme A + 3-oxoicosanoyl-CoA | cytoplasm | - | ELO2 or ELO3 | -
r_2183: stearoyl-CoA desaturase (n-C18:0CoA -> n-C18:1CoA), ER membrane | H+ + stearoyl-CoA + oxygen + NADH → 2 H2O + NAD + oleoyl-CoA | cytoplasm | - | OLE1 | -
r_2178: trans-2-enoyl-CoA reductase (n-C20:0CoA) | H+ + NADPH + trans-icos-2-enoyl-CoA → icosanoyl-CoA + NADP(+) | cytoplasm | - | TSC13 | -
r_2158: elongase II or III (3-oxodocosanoyl-CoA) | malonyl-CoA + H+ + icosanoyl-CoA → carbon dioxide + coenzyme A + 3-oxodocosanoyl-CoA | cytoplasm | - | ELO2 or ELO3 | -
r_2179: trans-2-enoyl-CoA reductase (n-C22:0CoA) | H+ + NADPH + trans-docos-2-enoyl-CoA → docosanoyl-CoA + NADP(+) | cytoplasm | - | TSC13 | -
r_2159: elongase II or III (3-oxotetracosanoyl-CoA) | malonyl-CoA + H+ + docosanoyl-CoA → carbon dioxide + coenzyme A + 3-oxotetracosanoyl-CoA | cytoplasm | - | ELO2 or ELO3 | -
r_2180: trans-2-enoyl-CoA reductase (n-C24:0CoA) | H+ + NADPH + trans-tetracos-2-enoyl-CoA → tetracosanoyl-CoA + NADP(+) | cytoplasm | - | TSC13 | -
r_2160: elongase III (3-oxohexacosanoyl-CoA) | malonyl-CoA + H+ + tetracosanoyl-CoA → carbon dioxide + coenzyme A + 3-oxohexacosanoyl-CoA | cytoplasm | - | ELO3 | -
r_2181: trans-2-enoyl-CoA reductase (n-C26:0CoA) | H+ + NADPH + trans-hexacos-2-enoyl-CoA → NADP(+) + hexacosanoyl-CoA | cytoplasm | - | TSC13 | -
r_4583: palmitoyl-CoA hydrolase | H2O + trans-2,cis-9-octadecadienoyl-CoA → coenzyme A + H+ + (9Z,12Z)-octadecadienoate | cytoplasm | - | - | -